Bacterial secretion system - Erythrobacter sp. BLCC-B19
KEGG pathway erq03070
Organism: Erythrobacter sp. BLCC-B19 (Prokaryotes > Bacteria > Alphaproteobacteria > Erythrobacter)
Derived from the reference map by orthology, which does not show that the pathway is active here.
Only part of this genome's gene assignments is listed here.
Class: Environmental Information Processing > Membrane transport

Gram-negative bacteria secrete a wide range of proteins whose functions include biogenesis of organelles, such as pilli and flagella, nutrient acquisition, virulence, and efflux of drugs and other toxins. Six distinct secretion systems have been shown to mediate protein export through the inner and outer membranes of Gram-negative bacteria. These pathways are highly conserved throughout the Gram-negative bacterial species. In Gram-positive bacteria, secreted proteins are commonly translocated across the single membrane by the Sec pathway or the two-arginine (Tat) pathway.

## Genes
- secA (PS060_15005): preprotein translocase subunit SecA [K03070; EC 7.4.2.8]
- secB (PS060_02780): preprotein translocase subunit SecB [K03071]
- secE (PS060_07710): preprotein translocase subunit SecE [K03073]
- secF (PS060_11720): preprotein translocase subunit SecF [K03074]
- secG (PS060_14295): preprotein translocase subunit SecG [K03075]
- secY (PS060_12150): preprotein translocase subunit SecY [K03076]
- ffh (PS060_12690): signal recognition particle subunit SRP54 [K03106; EC 3.6.5.4]
- ftsY (PS060_15975): fused signal recognition particle receptor [K03110]
- tatB (PS060_10070): sec-independent protein translocase protein TatB [K03117]
- tatC (PS060_10075): sec-independent protein translocase protein TatC [K03118]
- virB11 (PS060_01540): type IV secretion system protein VirB11 [K03196; EC 7.4.2.8]
- yajC (PS060_11710): preprotein translocase subunit YajC [K03210]
- yidC (PS060_02980): YidC/Oxa1 family membrane protein insertase [K03217]
